Methane metabolism in Escherichia coli O104 H4 str 11 4632 C4
Subsystem of AGORA2 Escherichia coli O104 H4 str 11 4632 C4, a genome-scale metabolic model of Escherichia coli O104 H4 str 11 4632 C4, version 2.01. It holds 5 reactions and 6 genes.

- D-arabino-6-Phospho-hex-3-ulose ⇌ D-Fructose 6-phosphate in the cytosol. 6-phospho-3-hexuloisomerase (EC 5.3.1.27), encoded by EUNG_RS06370 or WP_001149592.1.
- alpha,beta-Dihydroxyethyl-ThDP + formaldehyde ⇌ glycerone + H+ + Thiamine diphosphate in the cytosol. alpha,beta-Dihydroxyethyl-TPP:formaldehyde glycolaldehydetransferase, encoded by WP_000006808.1.
- formaldehyde + D-xylulose 5-phosphate(2-) ⇌ glycerone + Glyceraldehyde 3-phosphate in the cytosol. D-Xylulose-5-phosphate:formaldehyde glycolaldehydetransferase, encoded by WP_000006808.1.
- hydroxymethylglutathione + NAD+ ⇌ S-formylglutathionate(1-) + H+ + NADH in the cytosol. formaldehyde dehydrogenase (EC 1.1.1, 1.1.1.284), encoded by EUNG_RS24330 or WP_000842102.1.
- S-(hydroxymethyl)glutathione(1-) + NADP+ ⇌ S-formylglutathionate(1-) + H+ + NADPH in the cytosol. S-(hydroxymethyl)glutathione:NADP+ oxidoreductase (EC 1.1.1.284), encoded by WP_000646142.1 or (EUNG_RS24330 or WP_000842102.1).

Genes: EUNG_RS06370, WP_001149592.1, WP_000006808.1, EUNG_RS24330, WP_000842102.1, WP_000646142.1